Path2Models BMID000000142568: Starch and sucrose metabolism
Organism: Bacillus sp. JS
29 reactions and 33 genes.
The model assigns no subsystems; reactions are grouped by the KEGG pathway of their KEGG reaction, so a group may be only a fragment of its pathway. Arrows are two-way because the pipeline did not curate directions.

- beta-D-fructofuranose 6-phosphate(2-) <=> alpha-D-glucose 6-phosphate(2-) in the intracellular. alpha-D-Glucose 6-phosphate ketol-isomerase (EC 5.3.1.9), encoded by MY9_3146.
- alpha-D-glucose 6-phosphate(2-) <=> alpha-D-glucose 1-phosphate(2-) in the intracellular. alpha-D-Glucose 1-phosphate 1,6-phosphomutase (EC 5.4.2.10, 5.4.2.2, 5.4.2.5, 5.4.2.6, 5.4.2.8), encoded by MY9_1027.
- H(+) + diphosphate(3-) + UDP-D-glucose(2-) <=> H(+) + UTP (3-) + alpha-D-glucose 1-phosphate(2-) in the intracellular. UTP:alpha-D-glucose-1-phosphate uridylyltransferase (EC 2.7.7.9), encoded by MY9_1985 or MY9_3090 or MY9_3620.
- H(+) + diphosphate(3-) + CDP-D-glucose(2-) <=> H(+) + CTP(3-) + alpha-D-glucose 1-phosphate(2-) in the intracellular. CTP:alpha-D-glucose-1-phosphate cytidylyltransferase (EC 2.7.7.33), encoded by MY9_0820.
- H(+) + ATP + alpha-D-glucose 1-phosphate(2-) <=> diphosphate(3-) + ADP-D-glucose in the intracellular. ATP:alpha-D-glucose-1-phosphate adenylyltransferase (EC 2.7.7.27), encoded by MY9_3102 or MY9_3103.
- linear maltodextrin + ADP <=> ADP-D-glucose + linear maltodextrin in the intracellular. ADP-glucose:1,4-alpha-D-glucan 4-alpha-D-glucosyltransferase (EC 2.4.1.21), encoded by MY9_3101.
- linear maltodextrin <=> starch in the intracellular. 1,4-alpha-D-Glucan:1,4-alpha-D-glucan 6-alpha-D-(1,4-alpha-D-glucano)-transferase (EC 2.4.1.18), encoded by MY9_3104.
- starch <=> starch + H2O in the intracellular. 1,4-alpha-D-Glucan glucanohydrolase (EC 3.2.1.1), encoded by MY9_0311.
- linear maltodextrin + alpha-D-glucose 1-phosphate(2-) <=> starch + phosphate in the intracellular. 1,4-alpha-D-Glucan:orthophosphate alpha-D-glucosyltransferase (EC 2.4.1.1), encoded by MY9_3100.
- starch + H2O <=> starch + alpha-D-glucose in the intracellular. 1,4-alpha-D-Glucan glucohydrolase (EC 3.2.1.10, 3.2.1.3), encoded by MY9_0290 or MY9_3499.
- H(+) + alpha-D-glucose 6-phosphate(2-) + ADP <=> ATP + alpha-D-glucose in the intracellular. ATP:alpha-D-glucose 6-phosphotransferase (EC 2.7.1.1, 2.7.1.2), encoded by MY9_2509.
- sucrose + H2O <=> beta-D-fructofuranose + alpha-D-glucose in the intracellular. sucrose alpha-glucohydrolase (EC 3.2.1.20, 3.2.1.21, 3.2.1.22, 3.2.1.26, 3.2.1.48), encoded by MY9_3138 or MY9_3896.
- maltose + H2O <=> 2 alpha-D-glucose in the intracellular. maltose glucohydrolase (EC 3.2.1.20), encoded by MY9_3138.
- H2O + isomaltose <=> D-glucopyranose + alpha-D-glucose in the intracellular. Isomaltose 6-alpha-D-glucanohydrolase (EC 3.2.1.10, 3.2.1.21), encoded by MY9_0290 or MY9_3499.
- H2O + alpha-D-glucose 6-phosphate(2-) <=> phosphate + alpha-D-glucose in the intracellular. alpha-D-Glucose 6-phosphate phosphohydrolase (EC 3.1.3.9), encoded by MY9_2509.
- H2O + alpha,alpha-trehalose 6-phosphate(2-) <=> D-glucopyranose + beta-D-glucose 6-phosphate(2-) in the intracellular. alpha,alpha-Trehalose-6-phosphate phosphoglucohydrolase (EC 3.2.1.122, 3.2.1.93), encoded by MY9_0908 or MY9_0868.
- beta-D-glucose 1-phosphate(2-) <=> beta-D-glucose 6-phosphate(2-) in the intracellular. beta-D-Glucose 1-phosphate 1,6-phosphomutase (EC 5.4.2.6), encoded by MY9_3498.
- H2O + maltose 6'-phosphate(2-) <=> D-glucopyranose + beta-D-glucose 6-phosphate(2-) in the intracellular. Maltose-6'-phosphate 6-phosphoglucohydrolase (EC 3.2.1.122), encoded by MY9_0908.
- sucrose + Levan <=> D-glucopyranose + Levan in the intracellular. Sucrose:2,1-beta-D-fructan 1-beta-D-fructosyltransferase (EC 2.4.1.10), encoded by MY9_3489.
- H2O + Levan <=> Levan in the intracellular. 2,6-beta-D-Fructan fructanohydrolase (EC 3.2.1.65), encoded by MY9_2683 or MY9_3490.
- maltose <=> D-glucopyranose + linear maltodextrin in the intracellular. 1,4-alpha-D-Glucan:1,4-alpha-D-glucan 4-alpha-D-glycosyltransferase (EC 2.4.1.25), encoded by MY9_3138.
- H(+) + ADP + beta-D-fructofuranose 6-phosphate(2-) <=> beta-D-fructofuranose + ATP in the intracellular. ATP:D-fructose 6-phosphotransferase (EC 2.7.1.1, 2.7.1.4), encoded by MY9_0649 or MY9_0687.
- H2O + Sucrose 6-phosphate <=> beta-D-fructofuranose + alpha-D-glucose 6-phosphate(2-) in the intracellular. Sucrose 6-phosphate fructohydrolase (EC 3.2.1.26, 3.2.1.-), encoded by MY9_3896.
- H2O + UDP-D-glucose(2-) + 2 NAD(+) <=> 3 H(+) + 2 NADH(2-) + UDP-alpha-D-glucuronate(3-) in the intracellular. UDP-glucose:NAD+ 6-oxidoreductase (EC 1.1.1.22), encoded by MY9_3092 or MY9_3607 or MY9_3688.
- 2 H(+) + Sucrose 6-phosphate + Protein histidine <=> sucrose + Protein N(pi)-phospho-L-histidine in the intracellular. protein-Npi-phospho-L-histidine:sugar phosphotransferase (EC 2.7.1.69), encoded by MY9_3897.
- 2 H(+) + alpha,alpha-trehalose 6-phosphate(2-) + Protein histidine <=> alpha,alpha-trehalose + Protein N(pi)-phospho-L-histidine in the intracellular. R02780 (EC 2.7.1.69), encoded by MY9_0867 or MY9_2228.
- 2 H(+) + maltose 6'-phosphate(2-) + Protein histidine <=> maltose + Protein N(pi)-phospho-L-histidine in the intracellular. Protein-N(pai)-phosphohistidine:sugar N(pai)-phosphotransferase (EC 2.7.1.69), encoded by MY9_2228.
- H2O + 1,4-beta-D-Xylan <=> D-xylose + 1,4-beta-D-Xylan in the intracellular. D-xylose xylohydrolase (EC 3.2.1.37), encoded by MY9_1915.
- H2O + Cellulose <=> cellobiose + Cellulose in the intracellular. 1,4-(1,3;1,4)-beta-D-Glucan 4-glucanohydrolase (EC 3.2.1.4, 3.2.1.91), encoded by MY9_1980.

Genes: MY9_3146, MY9_1027, MY9_2509, MY9_1985, MY9_3090, MY9_3620, MY9_3092, MY9_3607, MY9_3688, MY9_0649, MY9_0687, MY9_0908, MY9_0868, MY9_1915, MY9_3896, MY9_3138, MY9_1980, MY9_3897, MY9_0820, MY9_3102, MY9_3103, MY9_3104, MY9_3498, MY9_0311, MY9_3100, MY9_3489, MY9_3101, MY9_2683, MY9_3490, MY9_0290, MY9_3499, MY9_0867, MY9_2228